# Cardiolipin Biosynthesis CL(a-13:0/i-21:0/i-15:0/i-13:0) (SMP0048323, PW049229)

Organism: Homo sapiens
Category: Disease

## Summary
Cardiolipin (CL) is an important component of the inner mitochondrial membrane where it constitutes about 20% of the total lipid composition. It is essential for the optimal function of numerous enzymes that are involved in mitochondrial energy metabolism. (Wikipedia) Cardiolipin biosynthesis occurs mainly in the mitochondria, but there also exists an alternative synthesis route for CDP-diacylglycerol that takes place in the endoplasmic reticulum. This second route may supplement this pathway. All membrane-localized enzymes are coloured dark green in the image. First, dihydroxyacetone phosphate (or glycerone phosphate) from glycolysis is used by the cytosolic enzyme glycerol-3-phosphate dehydrogenase [NAD(+)] to synthesize sn-glycerol 3-phosphate. Second, the mitochondrial outer membrane enzyme glycerol-3-phosphate acyltransferase esterifies an acyl-group to the sn-1 position of sn-glycerol 3-phosphate to form 1-acyl-sn-glycerol 3-phosphate (lysophosphatidic acid or LPA). Third, the enzyme 1-acyl-sn-glycerol-3-phosphate acyltransferase converts LPA into phosphatidic acid (PA or 1,2-diacyl-sn-glycerol 3-phosphate) by esterifying an acyl-group to the sn-2 position of the glycerol backbone. PA is then transferred to the inner mitochondrial membrane to continue cardiolipin synthesis. Fourth, magnesium-dependent phosphatidate cytidylyltransferase catalyzes the conversion of PA into CDP-diacylglycerol. Fifth, CDP-diacylglycerol--glycerol-3-phosphate 3-phosphatidyltransferase synthesizes phosphatidylglycerophosphate (PGP). Sixth, phosphatidylglycerophosphatase and protein-tyrosine phosphatase dephosphorylates PGP to form phosphatidylglycerol (PG). Last, cardiolipin synthase catalyzes the synthesis of cardiolipin by transferring a phosphatidyl group from a second CDP-diacylglycerol to PG. It requires a divalent metal cation cofactor. Newly synthesized cardiolipins undergo remodeling, a process carried out by the enzyme tafazzin. A mutated tafazzin gene disrupts this post-synthetic remodeling and causes Barth syndrome (BTHS), an X-linked human disease (PMID: 16973164). BTHS patients seem to lack acyl specificity and consequently, many potential cardiolipin species can exist (PMID: 16226238).

## Reactions and transport
1. NADH + Dihydroxyacetone phosphate + Hydrogen Ion => NAD + Glycerol 3-phosphate; catalysed by Glycerol-3-phosphate dehydrogenase [NAD(+)], cytoplasmic (GPD1)
2. Anteisotridecanoyl-CoA + Glycerol 3-phosphate => Coenzyme A + LPA(a-13:0/0:0); catalysed by Glycerol-3-phosphate acyltransferase 1, mitochondrial (GPAM)
3. Isoheneicosanoyl-CoA + LPA(a-13:0/0:0) => Coenzyme A + PA(a-13:0/i-21:0); catalysed by 1-acyl-sn-glycerol-3-phosphate acyltransferase epsilon (AGPAT5)
4. Cytidine triphosphate + PA(a-13:0/i-21:0) => CDP-DG(a-13:0/i-21:0) + Pyrophosphate; catalysed by Phosphatidate cytidylyltransferase 2 (CDS2); EC 2.7.7.41
5. CDP-DG(a-13:0/i-21:0) + Glycerol 3-phosphate => Cytidine monophosphate + PGP(a-13:0/i-21:0); catalysed by CDP-diacylglycerol--glycerol-3-phosphate 3-phosphatidyltransferase, mitochondrial (PGS1); EC 2.7.8.5
6. PGP(a-13:0/i-21:0) + Water => PG(a-13:0/i-21:0) + Phosphate; catalysed by Phosphatidylglycerophosphatase and protein-tyrosine phosphatase 1 (PTPMT1)
7. PG(a-13:0/i-21:0) + CDP-DG(i-15:0/i-13:0) => Cytidine monophosphate + CL(a-13:0/i-21:0/i-15:0/i-13:0); catalysed by Cardiolipin synthase (CRLS1)

## Linked pathways
Glycolysis via Dihydroxyacetone phosphate

## Proteins
Phosphatidate cytidylyltransferase 2 (CDS2, O95674); Cardiolipin synthase (CRLS1, Q9UJA2); CDP-diacylglycerol--glycerol-3-phosphate 3-phosphatidyltransferase, mitochondrial (PGS1, Q32NB8); Glycerol-3-phosphate acyltransferase 1, mitochondrial (GPAM, Q9HCL2); Glycerol-3-phosphate dehydrogenase [NAD(+)], cytoplasmic (GPD1, P21695); Phosphatidylglycerophosphatase and protein-tyrosine phosphatase 1 (PTPMT1, Q8WUK0); 1-acyl-sn-glycerol-3-phosphate acyltransferase epsilon (AGPAT5, Q9NUQ2)

## Metabolites
Anteisotridecanoyl-CoA; CDP-DG(a-13:0/i-21:0); CDP-DG(i-15:0/i-13:0); CL(a-13:0/i-21:0/i-15:0/i-13:0); Coenzyme A; Cytidine monophosphate; Cytidine triphosphate; Dihydroxyacetone phosphate; Glycerol 3-phosphate; Hydrogen Ion; Isoheneicosanoyl-CoA; LPA(a-13:0/0:0); NAD; NADH; PA(a-13:0/i-21:0); PG(a-13:0/i-21:0); PGP(a-13:0/i-21:0); Phosphate; Pyrophosphate; Water

## References
PMID 16678169, PMID 21173190, PMID 22409430, PMID 18238778, PMID 16460752, PMID 24549054, PMID 7772607, PMID 14702039, PMID 17974005